Pyruvate metabolism in an organism or community that the file does not name
Subsystem of Model Exported from COBRA Toolbox (emilpaulitz/PCM), a genome-scale metabolic model of an organism or community that the file does not name. It holds 22 reactions and 8 genes.

1. succinate:quinone oxidoreductase, EC 1.3.5.1
   Succinate + Quinone + 0.447505 prot_standard -> 2 H+, proton + Hydroquinone + Fumarate  (chloroplast)
   Note: Imported from aragem model, gpr from Uniprot

2. pyruvate:pyruvate acetaldehydetransferase (decarboxylating);, EC 2.2.1.6
   2 Pyruvate + H+, proton + 1.04377 prot_G00871 -> 2-Acetolactate + CO2, carbon dioxide  (chloroplast)
   Genes: ATSus_1_3G44540

3. acetaldehyde:NAD+ oxidoreductase (CoA-acetylating) (reversible), EC 1.2.1.10
   Nicotinamide adenine dinucleotide - reduced + [FA0705] CoA 2:0 [Acetyl coenzyme A] + H+, proton + 0.447505 prot_standard -> Acetaldehyde + Coenzyme A + Nicotinamide adenine dinucleotide  (chloroplast)
   Note: Imported from aragem model, gpr from Uniprot

4. acetaldehyde:NAD+ oxidoreductase (CoA-acetylating), EC 1.2.1.10
   Acetaldehyde + Coenzyme A + Nicotinamide adenine dinucleotide + 0.447505 prot_standard -> Nicotinamide adenine dinucleotide - reduced + [FA0705] CoA 2:0 [Acetyl coenzyme A] + H+, proton  (chloroplast)
   Note: Imported from aragem model, gpr from Uniprot

5. acetyl-CoA:3-methyl-2-oxobutanoate C-acetyltransferase (thioester-hydrolysing, carboxymethyl-forming);, EC 2.3.3.13
   H2O, water + [FA0705] CoA 2:0 [Acetyl coenzyme A] + 3-Methyl-2-oxobutanoate + 0.0353574 prot_G00275 -> H+, proton + alpha-Isopropylmalate + Coenzyme A  (chloroplast)
   Genes: ATSus_1_1G27200

6. (S)-malate:NADP+ oxidoreductase (reversible), EC 1.1.1.82
   Nicotinamide adenine dinucleotide phosphate - reduced + Oxaloacetate + H+, proton + 0.00736312 prot_G01399 -> Nicotinamide adenine dinucleotide phosphate + Malate  (chloroplast)
   Genes: ATSus_1_5G57020

7. (S)-malate:NAD+ oxidoreductase (decarboxylating), EC 1.1.1.38, 1.1.1.39
   Malate + Nicotinamide adenine dinucleotide + 0.447505 prot_standard -> Nicotinamide adenine dinucleotide - reduced + Pyruvate + CO2, carbon dioxide  (chloroplast)
   Note: Imported from aragem model, gpr from Uniprot

8. ATP:pyruvate,water phosphotransferase, EC 2.7.9.2
   H2O, water + Adenosine 5-triphosphate + Pyruvate + 0.447505 prot_standard -> Adenosine 5-monophosphate + Orthophosphate + Phosphoenolpyruvate + 2 H+, proton  (chloroplast)
   Note: Evidence and GPR from Uniprot or BRENDA

9. phosphate:oxaloacetate carboxy-lyase (adding phosphate;phosphoenolpyruvate-forming), EC 4.1.1.31
   Orthophosphate + Oxaloacetate + H+, proton + 0.447505 prot_standard -> H2O, water + Phosphoenolpyruvate + CO2, carbon dioxide  (chloroplast)
   Note: Imported from aragem model, gpr from Uniprot

10. pyruvaldehyde:NAD+ oxidoreductase;, EC 1.2.1.22, 1.2.1.23
   H2O, water + Methylglyoxal + Nicotinamide adenine dinucleotide + 0.447505 prot_standard -> Nicotinamide adenine dinucleotide - reduced + Pyruvate + 2 H+, proton  (chloroplast)
   Note: Evidence and GPR from Uniprot or BRENDA

11. pyruvate:carbon-dioxide ligase (ADP-forming), EC 6.4.1.1
   Adenosine 5-triphosphate + Pyruvate + Bicarbonate + 0.447505 prot_standard -> Adenosine 5-diphosphate + Orthophosphate + Oxaloacetate + H+, proton  (chloroplast)
   Note: Evidence and GPR from Uniprot or BRENDA

12. (R)-S-Lactoylglutathione methylglyoxal-lyase (isomerizing) (reversible), EC 4.4.1.5
   Glutathione + H+, proton + Methylglyoxal + 0.00597787 prot_Q8W593 -> (R)-S-Lactoylglutathione  (chloroplast)
   Genes: At1g67280

13. (R)-S-Lactoylglutathione methylglyoxal-lyase (isomerizing), EC 4.4.1.5
   (R)-S-Lactoylglutathione + 0.153322 prot_Q8W593 -> Glutathione + H+, proton + Methylglyoxal  (chloroplast)
   Genes: At1g67280

14. 2-oxopropanal:NADP+ oxidoreductase, EC 1.2.1.49
   H2O, water + Nicotinamide adenine dinucleotide phosphate + Methylglyoxal + 0.447505 prot_standard -> Nicotinamide adenine dinucleotide phosphate - reduced + Pyruvate + 2 H+, proton  (chloroplast)
   Note: Evidence and GPR from Uniprot or BRENDA

15. acetaldehyde:NAD+ oxidoreductase, EC 1.2.1.3, 1.2.1.5
   H2O, water + Acetaldehyde + Nicotinamide adenine dinucleotide + 0.0696447 prot_Q8W033 -> Acetate + Nicotinamide adenine dinucleotide - reduced + 2 H+, proton  (chloroplast)
   Genes: At4g34240
   Note: Imported from aragem model, gpr from Uniprot

16. acetaldehyde:NADP+ oxidoreductase, EC 1.2.1.4, 1.2.1.5
   H2O, water + Nicotinamide adenine dinucleotide phosphate + Acetaldehyde + 0.447505 prot_standard -> Acetate + Nicotinamide adenine dinucleotide phosphate - reduced + 2 H+, proton  (chloroplast)
   Note: Imported from aragem model, gpr from Uniprot

17. (S)-malate hydro-lyase (fumarate-forming) (reversible), EC 4.2.1.2
   H2O, water + Fumarate + 0.447505 prot_standard -> Malate  (chloroplast)
   Note: Imported from aragem model, gpr from Uniprot

18. (S)-malate:NADP+ oxidoreductase, EC 1.1.1.82
   Nicotinamide adenine dinucleotide phosphate + Malate + 0.00736312 prot_G01399 -> Nicotinamide adenine dinucleotide phosphate - reduced + Oxaloacetate + H+, proton  (chloroplast)
   Genes: ATSus_1_5G57020

19. (S)-malate hydro-lyase (fumarate-forming), EC 4.2.1.2
   Malate + 0.447505 prot_standard -> H2O, water + Fumarate  (chloroplast)
   Note: Imported from aragem model, gpr from Uniprot

20. acetyl-CoA:3-methyl-2-oxobutanoate C-acetyltransferase (thioester-hydrolysing, carboxymethyl-forming);, EC 2.3.3.13
   H2O, water + [FA0705] CoA 2:0 [Acetyl coenzyme A] + 3-Methyl-2-oxobutanoate + 0.034979 prot_G00283 -> H+, proton + alpha-Isopropylmalate + Coenzyme A  (chloroplast)
   Genes: ATSus_1_1G65910

21. acetyl-CoA:3-methyl-2-oxobutanoate C-acetyltransferase (thioester-hydrolysing, carboxymethyl-forming);, EC 2.3.3.13
   H2O, water + [FA0705] CoA 2:0 [Acetyl coenzyme A] + 3-Methyl-2-oxobutanoate + 0.0283556 prot_G01358 -> H+, proton + alpha-Isopropylmalate + Coenzyme A  (chloroplast)
   Genes: ATSus_1_5G29740

22. acetyl-CoA:3-methyl-2-oxobutanoate C-acetyltransferase (thioester-hydrolysing, carboxymethyl-forming);, EC 2.3.3.13
   H2O, water + [FA0705] CoA 2:0 [Acetyl coenzyme A] + 3-Methyl-2-oxobutanoate + 0.0283167 prot_G01219 -> H+, proton + alpha-Isopropylmalate + Coenzyme A  (chloroplast)
   Genes: ATSus_1_5G29750